Pathway: Peptidoglycan biosynthesis - Flavobacterium sp. YJ01
KEGG pathway fly00550
Organism: Flavobacterium sp. YJ01 (Prokaryotes > Bacteria > Bacteroidota > Flavobacterium)
Projected from a reference pathway through KEGG orthologs, so not all of it need apply to this organism.
Only part of this genome's gene assignments is listed here.
Class: Metabolism > Glycan biosynthesis and metabolism

Peptidoglycan is a macromolecule made of long aminosugar strands cross-linked by short peptides. It forms the cell wall in bacteria surrounding the cytoplasmic membrane. The glycan strands are typically comprised of repeating N-acetylglucosamine (GlcNAc) and N-acetylmuramic acid (MurNAc) disaccharides. Each MurNAc is linked to a peptide of three to five amino acid residues. Disaccharide subunits are first assembled on the cytoplasmic side of the bacterial membrane on a polyisoprenoid anchor (lipid I and II). Polymerization of disaccharide subunits by transglycosylases and cross-linking of glycan strands by transpeptidases occur on the other side of the membrane. Bacterial cell wall biosynthesis inhibitors form a major class of antibiotics.

## Reactions
  UDP-N-acetyl-alpha-D-glucosamine => UDP-N-acetyl-3-(1-carboxyvinyl)-D-glucosamine. Phosphoenolpyruvate + UDP-N-acetyl-alpha-D-glucosamine <=> UDP-N-acetyl-3-(1-carboxyvinyl)-D-glucosamine + Orthophosphate (R00660, EC 2.5.1.7). Catalysed by UDP-N-acetylglucosamine 1-carboxyvinyltransferase: murA (P0R33_16600).
  UDP-N-acetylmuramoyl-L-alanine => UDP-N-acetylmuramoyl-L-alanyl-D-glutamate. ATP + UDP-N-acetylmuramoyl-L-alanine + D-Glutamate <=> ADP + Orthophosphate + UDP-N-acetylmuramoyl-L-alanyl-D-glutamate (R02783, EC 6.3.2.9). Catalysed by UDP-N-acetylmuramoylalanine--D-glutamate ligase: murD (P0R33_08810).
  UDP-N-acetylmuramoyl-L-alanyl-gamma-D-glutamyl-L-lysine + D-Alanyl-D-alanine => UDPMurNAc(oyl-L-Ala-D-gamma-Glu-L-Lys-D-Ala-D-Ala). ATP + UDP-N-acetylmuramoyl-L-alanyl-gamma-D-glutamyl-L-lysine + D-Alanyl-D-alanine <=> ADP + Orthophosphate + UDPMurNAc(oyl-L-Ala-D-gamma-Glu-L-Lys-D-Ala-D-Ala) (R04573, EC 6.3.2.10). Catalysed by UDP-N-acetylmuramoyl-tripeptide--D-alanyl-D-alanine ligase: P0R33_10020.
  MurAc(oyl-L-Ala-D-gamma-Glu-L-Lys-D-Ala-D-Ala)-diphospho-undecaprenol => Undecaprenyl-diphospho-N-acetylmuramoyl-(N-acetylglucosamine)-L-alanyl-gamma-D-glutamyl-L-lysyl-D-alanyl-D-alanine. MurAc(oyl-L-Ala-D-gamma-Glu-L-Lys-D-Ala-D-Ala)-diphospho-undecaprenol + UDP-N-acetyl-alpha-D-glucosamine <=> Undecaprenyl-diphospho-N-acetylmuramoyl-(N-acetylglucosamine)-L-alanyl-gamma-D-glutamyl-L-lysyl-D-alanyl-D-alanine + UDP (R05662, EC 2.4.1.227). Catalysed by UDP-N-acetylglucosamine--N-acetylmuramyl-(pentapeptide) pyrophosphoryl-undecaprenol N-acetylglucosamine transferase: murG (P0R33_08795).
  UDP-N-acetylmuramoyl-L-alanyl-gamma-D-glutamyl-meso-2,6-diaminopimelate + D-Alanyl-D-alanine => UDP-N-acetylmuramoyl-L-alanyl-D-glutamyl-6-carboxy-L-lysyl-D-alanyl-D-alanine. ATP + UDP-N-acetylmuramoyl-L-alanyl-gamma-D-glutamyl-meso-2,6-diaminopimelate + D-Alanyl-D-alanine <=> ADP + Orthophosphate + UDP-N-acetylmuramoyl-L-alanyl-D-glutamyl-6-carboxy-L-lysyl-D-alanyl-D-alanine (R04617, EC 6.3.2.10). Catalysed by UDP-N-acetylmuramoyl-tripeptide--D-alanyl-D-alanine ligase: P0R33_10020.
  Undecaprenyl-diphospho-N-acetylmuramoyl-L-alanyl-D-glutamyl-meso-2,6-diaminopimeloyl-D-alanyl-D-alanine => Undecaprenyl-diphospho-N-acetylmuramoyl-(N-acetylglucosamine)-L-alanyl-D-glutamyl-meso-2,6-diaminopimeloyl-D-alanyl-D-alanine. Undecaprenyl-diphospho-N-acetylmuramoyl-L-alanyl-D-glutamyl-meso-2,6-diaminopimeloyl-D-alanyl-D-alanine + UDP-N-acetyl-alpha-D-glucosamine <=> Undecaprenyl-diphospho-N-acetylmuramoyl-(N-acetylglucosamine)-L-alanyl-D-glutamyl-meso-2,6-diaminopimeloyl-D-alanyl-D-alanine + UDP (R05032, EC 2.4.1.227). Catalysed by UDP-N-acetylglucosamine--N-acetylmuramyl-(pentapeptide) pyrophosphoryl-undecaprenol N-acetylglucosamine transferase: murG.
  trans,trans-Farnesyl diphosphate => di-trans,poly-cis-Undecaprenyl diphosphate. trans,trans-Farnesyl diphosphate + 8 Isopentenyl diphosphate <=> di-trans,poly-cis-Undecaprenyl diphosphate + 8 Diphosphate (R06447, EC 2.5.1.31). Catalysed by undecaprenyl diphosphate synthase: P0R33_09355.

## Other genes on the map
  pbpC (P0R33_10145): penicillin-binding protein 1C [K05367; EC 2.4.99.28]
  mrdA (P0R33_10525): penicillin-binding protein 2 [K05515; EC 3.4.16.4]
  rodA (P0R33_10530): peptidoglycan glycosyltransferase [K05837; EC 2.4.99.28]
